Pathway: alpha-Linolenic acid metabolism - Enterobacter sp. Crenshaw
KEGG pathway entc00592
Organism: Enterobacter sp. Crenshaw (Prokaryotes > Bacteria > Enterobacteria > Enterobacter)
Derived from the reference map by orthology, which does not show that the pathway is active here.
Only part of this genome's gene assignments is listed here.
Class: Metabolism > Lipid metabolism

Reactions
3-Oxo-OPC8-CoA => OPC6-CoA. OPC6-CoA + Acetyl-CoA <=> CoA + 3-Oxo-OPC8-CoA (R07891, EC 2.3.1.16). Catalysed by acetyl-CoA acyltransferase: fadI (NWV12_15600), fadA (NWV12_20975).
3-Oxo-OPC6-CoA => OPC4-CoA. OPC4-CoA + Acetyl-CoA <=> CoA + 3-Oxo-OPC6-CoA (R07895, EC 2.3.1.16). Catalysed by acetyl-CoA acyltransferase: fadI, fadA.
3-Oxo-OPC4-CoA => (+)-7-Isojasmonic acid CoA. (+)-7-Isojasmonic acid CoA + Acetyl-CoA <=> CoA + 3-Oxo-OPC4-CoA (R07899, EC 2.3.1.16). Catalysed by acetyl-CoA acyltransferase: fadI, fadA.
Phosphatidylcholine => (9Z,12Z,15Z)-Octadecatrienoic acid. Phosphatidylcholine + H2O <=> 1-Acyl-sn-glycero-3-phosphocholine + (9Z,12Z,15Z)-Octadecatrienoic acid (R07859, EC 3.1.1.4). Catalysed by phospholipase A1/A2: pldA (NWV12_21085).
Phosphatidylcholine => (9Z,12Z,15Z)-Octadecatrienoic acid. Phosphatidylcholine + H2O <=> 2-Acyl-sn-glycero-3-phosphocholine + (9Z,12Z,15Z)-Octadecatrienoic acid (R07860, EC 3.1.1.32). Catalysed by phospholipase A1/A2: pldA.
